One subsystem of PlantCoreMetabolism v1.3.0 (cropsinsilico/tissue-specific-FBA-models), a genome-scale metabolic model of Zea mays: 3 reactions.

1. ALLYSINE-DEHYDROG-RXN:NIL, EC 1.2.1.31
   NAD + H2O + Allysine → 2 H+ + NADH + CPD-468  (cytoplasm)

2. 2-AMINOADIPATE-AMINOTRANSFERASE-RXN:2-aminoadipate aminotransferase, EC 2.6.1.39
   2-KETOGLUTARATE + CPD-468 → 2K-ADIPATE + L-Glutamate  (cytoplasm)

3. 2-KETO-ADIPATE-DEHYDROG-RXN:NIL
   CO-A + 2K-ADIPATE + NAD → NADH + CARBON-DIOXIDE + GLUTARYL-COA  (mitochondrion)

Subsystem: lysinedegradationII